Valine, leucine, and isoleucine metabolism in Campylobacter fetus subsp fetus RC11
Subsystem of EMBL GEMs Campylobacter fetus subsp fetus RC11, a genome-scale metabolic model of Campylobacter fetus subsp fetus RC11. It holds 15 reactions and 11 genes.
The model file names no subsystems; reactions are grouped by the subsystem or pathway that their identifiers have in BiGG, VMH, KEGG or MetaCyc, so a group may be only a fragment of its pathway.

1. Acetolactate synthase (ACLS), EC 2.2.1.6
   H+ + 2 Pyruvate → (S)-2-Acetolactate + CO2  (cytosol)
   Genes: (WP_075494632.1 and WP_075494633.1) or (WP_075494632.1 and WP_075531691.1)

2. Ketol-acid reductoisomerase (2,3-dihydroxy-3-methylbutanoate) (KARA1), EC 1.1.1.86
   (R)-2,3-Dihydroxy-3-methylbutanoate + NADP+ ⇌ (S)-2-Acetolactate + H+ + NADPH  (cytosol)
   Genes: WP_075493388.1

3. Dihydroxy-acid dehydratase (2,3-dihydroxy-3-methylbutanoate) (DHAD1), EC 4.2.1.9
   (R)-2,3-Dihydroxy-3-methylbutanoate → 3-Methyl-2-oxobutanoate + H2O  (cytosol)
   Genes: WP_075531249.1

4. 2-isopropylmalate synthase (IPPS), EC 2.3.3.13
   3-Methyl-2-oxobutanoate + Acetyl-CoA + H2O → 3-Carboxy-3-hydroxy-4-methylpentanoate + CoA + H+  (cytosol)
   Genes: WP_075494511.1

5. 2-isopropylmalate hydratase (IPPMIb), EC 4.2.1.33
   2-Isopropylmaleate + H2O ⇌ 3-Carboxy-3-hydroxy-4-methylpentanoate  (cytosol)
   Genes: WP_075493039.1 and WP_075493306.1

6. Valine transaminase (VALTA), EC 2.6.1.6
   2-Oxoglutarate + L-Valine ⇌ 3-Methyl-2-oxobutanoate + L-Glutamate  (cytosol)
   Genes: WP_075531341.1

7. Isoleucine transaminase (ILETA), EC 2.6.1.42
   2-Oxoglutarate + L-Isoleucine ⇌ (S)-3-Methyl-2-oxopentanoate + L-Glutamate  (cytosol)
   Genes: WP_075531341.1

8. Leucine transaminase (irreversible) (LEUTAi), EC 2.6.1.67
   4-Methyl-2-oxopentanoate + L-Glutamate → 2-Oxoglutarate + L-Leucine  (cytosol)
   Genes: WP_075531341.1

9. 3-isopropylmalate dehydrogenase (IPMD), EC 1.1.1.85
   3-Carboxy-2-hydroxy-4-methylpentanoate + NAD+ → 3-Carboxy-4-methyl-2-oxopentanoate + H+ + NADH  (cytosol)
   Genes: WP_075493305.1

10. 2-Oxo-4-methyl-3-carboxypentanoate decarboxylation (OMCDC), EC 1.1.1.85
   3-Carboxy-4-methyl-2-oxopentanoate + H+ → 4-Methyl-2-oxopentanoate + CO2  (cytosol)
   Genes: none (spontaneous)

11. 3-isopropylmalate dehydratase (IPPMIa), EC 4.2.1.33
   3-Carboxy-2-hydroxy-4-methylpentanoate ⇌ 2-Isopropylmaleate + H2O  (cytosol)
   Genes: WP_075493039.1 and WP_075493306.1

12. L-threonine deaminase (THRD_L), EC 4.3.1.19
   L-Threonine → 2-Oxobutanoate + Ammonium  (cytosol)
   Genes: WP_075493249.1

13. 2-aceto-2-hydroxybutanoate synthase (ACHBS), EC 2.2.1.6
   2-Oxobutanoate + H+ + Pyruvate → (S)-2-Aceto-2-hydroxybutanoate + CO2  (cytosol)
   Genes: (WP_075494632.1 and WP_075494633.1) or (WP_075494632.1 and WP_075531691.1)

14. Ketol-acid reductoisomerase (2-Acetolactate) (KARA2), EC 1.1.1.86
   (S)-2-Aceto-2-hydroxybutanoate + H+ + NADPH ⇌ (R)-2,3-Dihydroxy-3-methylpentanoate + NADP+  (cytosol)
   Genes: WP_075493388.1

15. Dihydroxy-acid dehydratase (2,3-dihydroxy-3-methylpentanoate) (DHAD2), EC 4.2.1.9
   (R)-2,3-Dihydroxy-3-methylpentanoate → (S)-3-Methyl-2-oxopentanoate + H2O  (cytosol)
   Genes: WP_075531249.1

Genes: WP_075494632.1, WP_075494633.1, WP_075531691.1, WP_075531249.1, WP_075531341.1, WP_075493305.1, WP_075493039.1, WP_075493306.1, WP_075494511.1, WP_075493388.1, WP_075493249.1